# Purine metabolism - Erysipelothrix rhusiopathiae SY1027
KEGG pathway ers00230
Organism: Erysipelothrix rhusiopathiae SY1027 (Prokaryotes > Bacteria > other Bacillota > Erysipelothrix)
Genes are placed on KEGG's reference pathway by orthology. The organism may not use every step.
Only part of this genome's gene assignments is listed here.
Class: Metabolism > Nucleotide metabolism

[Reactions]
  ADP => dADP. dADP + Thioredoxin disulfide + H2O <=> Thioredoxin + ADP (R02017, EC 1.17.4.1). Catalysed by ribonucleoside-diphosphate reductase beta chain: nrdF (K210_08995).
  GDP => dGDP. dGDP + Thioredoxin disulfide + H2O <=> GDP + Thioredoxin (R02019, EC 1.17.4.1). Catalysed by ribonucleoside-diphosphate reductase beta chain: nrdF.
  GTP => Guanosine 3'-diphosphate 5'-triphosphate. ATP + GTP <=> AMP + Guanosine 3'-diphosphate 5'-triphosphate (R00429, EC 2.7.6.5). Catalysed by GTP pyrophosphokinase: K210_07390.
  alpha-D-Ribose 1-phosphate <=> D-Ribose 5-phosphate (R01057, EC 5.4.2.7). Catalysed by phosphopentomutase: K210_02265.
